One subsystem of AGORA 1.03 Bacteroides fragilis YCH46, a genome-scale metabolic model of Bacteroides fragilis YCH46: 3 reactions and 1 gene.

1. 7-alpha-hydroxysteroid dehydrogenase
   Cholate + Nicotinamide adenine dinucleotide ⇌ 3alpha,12alpha-Dihydroxy-7-oxo-5beta-cholanate + proton + Nicotinamide adenine dinucleotide - reduced  (cytosol)
   Genes: 295405.11.peg.3374

2. 7-alpha hydroxysteroid dehydrogenase, NAD+ dependent, cholate specific
   Cholate [extracellular space] + Nicotinamide adenine dinucleotide [cytosol] ⇌ 3alpha,12alpha-Dihydroxy-7-oxo-5beta-cholanate [extracellular space] + proton [cytosol] + Nicotinamide adenine dinucleotide - reduced [cytosol]
   Genes: 295405.11.peg.3374

3. 7-alpha hydroxysteroid dehydrogenase, NAD+ dependent, chenodeoxycholate specific
   chenodeoxycholate [extracellular space] + Nicotinamide adenine dinucleotide [cytosol] ⇌ 7-Dehydrochenodeoxycholate [extracellular space] + proton [cytosol] + Nicotinamide adenine dinucleotide - reduced [cytosol]
   Genes: 295405.11.peg.3374

Subsystem: Bile acid metabolism